A KEGG organism pathway
Organism: Yersinia pestis 91001 (biovar Microtus) (Prokaryotes > Bacteria > Enterobacteria > Yersinia)
Derived from the reference map by orthology, which does not show that the pathway is active here.

Reaction sequence 1
(1) Pyruvate => (S)-2-Acetolactate. (S)-2-Acetolactate + CO2 <=> 2 Pyruvate (R00226, EC 2.2.1.6). Catalysed by acetolactate synthase I/II/III large subunit: ilvB2 (YP_2079), ilvG (YP_3147), ilvI (YP_3646); acetolactate synthase I/III small subunit: ilvN (YP_2080), ilvH (YP_3647); acetolactate synthase II small subunit: ilvM (YP_3148).
(2) (S)-2-Acetolactate <=> 3-Hydroxy-3-methyl-2-oxobutanoic acid (R05071, EC 1.1.1.86). Catalysed by ketol-acid reductoisomerase: ilvC (YP_3158).
(3) 3-Hydroxy-3-methyl-2-oxobutanoic acid => (R)-2,3-Dihydroxy-3-methylbutanoate. (R)-2,3-Dihydroxy-3-methylbutanoate + NADP+ <=> 3-Hydroxy-3-methyl-2-oxobutanoic acid + NADPH + H+ (R04440, EC 1.1.1.86). Catalysed by ketol-acid reductoisomerase: ilvC.
- Alternative to steps 2-3: (S)-2-Acetolactate => (R)-2,3-Dihydroxy-3-methylbutanoate. (R)-2,3-Dihydroxy-3-methylbutanoate + NADP+ <=> (S)-2-Acetolactate + NADPH + H+ (R04439, EC 1.1.1.86). Catalysed by ketol-acid reductoisomerase: ilvC.
(4) (R)-2,3-Dihydroxy-3-methylbutanoate => 3-Methyl-2-oxobutanoic acid. (R)-2,3-Dihydroxy-3-methylbutanoate <=> 3-Methyl-2-oxobutanoic acid + H2O (R04441, EC 4.2.1.9). Catalysed by dihydroxy-acid dehydratase: ilvD (YP_3150).
(5) 3-Methyl-2-oxobutanoic acid <=> L-Valine. L-Valine + 2-Oxoglutarate <=> 3-Methyl-2-oxobutanoic acid + L-Glutamate (R01214, EC 2.6.1.42). Catalysed by branched-chain amino acid aminotransferase: ilvE (YP_3149).
(6) New starting compound: 2-Oxobutanoate => (S)-2-Aceto-2-hydroxybutanoate. Pyruvate + 2-Oxobutanoate <=> (S)-2-Aceto-2-hydroxybutanoate + CO2 (R08648, EC 2.2.1.6). Catalysed by acetolactate synthase I/II/III large subunit: ilvB2, ilvG, ilvI; acetolactate synthase I/III small subunit: ilvN, ilvH; acetolactate synthase II small subunit: ilvM.
(7) (S)-2-Aceto-2-hydroxybutanoate <=> (R)-3-Hydroxy-3-methyl-2-oxopentanoate (R05069, EC 1.1.1.86). Catalysed by ketol-acid reductoisomerase: ilvC.
(8) (R)-3-Hydroxy-3-methyl-2-oxopentanoate => (R)-2,3-Dihydroxy-3-methylpentanoate. (R)-2,3-Dihydroxy-3-methylpentanoate + NADP+ <=> (R)-3-Hydroxy-3-methyl-2-oxopentanoate + NADPH + H+ (R05068, EC 1.1.1.86). Catalysed by ketol-acid reductoisomerase: ilvC.
(9) (R)-2,3-Dihydroxy-3-methylpentanoate => (S)-3-Methyl-2-oxopentanoic acid. (R)-2,3-Dihydroxy-3-methylpentanoate <=> (S)-3-Methyl-2-oxopentanoic acid + H2O (R05070, EC 4.2.1.9). Catalysed by dihydroxy-acid dehydratase: ilvD.
(10) (S)-3-Methyl-2-oxopentanoic acid <=> L-Isoleucine. L-Isoleucine + 2-Oxoglutarate <=> (S)-3-Methyl-2-oxopentanoic acid + L-Glutamate (R02199, EC 2.6.1.42). Catalysed by branched-chain amino acid aminotransferase: ilvE.

Reaction sequence 2
(1) L-Aspartate => 4-Phospho-L-aspartate. ATP + L-Aspartate <=> ADP + 4-Phospho-L-aspartate (R00480, EC 2.7.2.4). Catalysed by aspartate kinase: lysC2 (YP_3081); bifunctional aspartokinase / homoserine dehydrogenase 1: thrA (YP_3723); bifunctional aspartokinase / homoserine dehydrogenase 2: metL (YP_0118).
(2) 4-Phospho-L-aspartate => L-Aspartate 4-semialdehyde. L-Aspartate 4-semialdehyde + Orthophosphate + NADP+ <=> 4-Phospho-L-aspartate + NADPH + H+ (R02291, EC 1.2.1.11). Catalysed by aspartate-semialdehyde dehydrogenase: asd2 (YP_3311).
(3) L-Aspartate 4-semialdehyde => (2S,4S)-4-Hydroxy-2,3,4,5-tetrahydrodipicolinate. L-Aspartate 4-semialdehyde + Pyruvate <=> (2S,4S)-4-Hydroxy-2,3,4,5-tetrahydrodipicolinate + H2O (R10147, EC 4.3.3.7). Catalysed by 4-hydroxy-tetrahydrodipicolinate synthase: dapA2 (YP_2684).
(4) (2S,4S)-4-Hydroxy-2,3,4,5-tetrahydrodipicolinate => 2,3,4,5-Tetrahydrodipicolinate. 2,3,4,5-Tetrahydrodipicolinate + NAD+ + H2O <=> (2S,4S)-4-Hydroxy-2,3,4,5-tetrahydrodipicolinate + NADH + H+ (R04198, EC 1.17.1.8). Catalysed by 4-hydroxy-tetrahydrodipicolinate reductase: dapB (YP_3699). Alternatively: 2,3,4,5-Tetrahydrodipicolinate + NADP+ + H2O <=> (2S,4S)-4-Hydroxy-2,3,4,5-tetrahydrodipicolinate + NADPH + H+ (R04199, EC 1.17.1.8). Catalysed by 4-hydroxy-tetrahydrodipicolinate reductase: dapB.
(5) 2,3,4,5-Tetrahydrodipicolinate => N-Succinyl-2-L-amino-6-oxoheptanedioate. Succinyl-CoA + 2,3,4,5-Tetrahydrodipicolinate + H2O <=> CoA + N-Succinyl-2-L-amino-6-oxoheptanedioate (R04365, EC 2.3.1.117). Catalysed by 2,3,4,5-tetrahydropyridine-2,6-dicarboxylate N-succinyltransferase: dapD (YP_2810).
(6) N-Succinyl-2-L-amino-6-oxoheptanedioate => N-Succinyl-LL-2,6-diaminoheptanedioate. N-Succinyl-LL-2,6-diaminoheptanedioate + 2-Oxoglutarate <=> N-Succinyl-2-L-amino-6-oxoheptanedioate + L-Glutamate (R04475, EC 2.6.1.17). Catalysed by acetylornithine/N-succinyldiaminopimelate aminotransferase: argD (YP_0172).
(7) N-Succinyl-LL-2,6-diaminoheptanedioate => LL-2,6-Diaminoheptanedioate. N-Succinyl-LL-2,6-diaminoheptanedioate + H2O <=> Succinate + LL-2,6-Diaminoheptanedioate (R02734, EC 3.5.1.18). Catalysed by succinyl-diaminopimelate desuccinylase: dapE (YP_2675).
(8) LL-2,6-Diaminoheptanedioate <=> meso-2,6-Diaminoheptanedioate (R02735, EC 5.1.1.7). Catalysed by diaminopimelate epimerase: dapF (YP_3202).
(9) meso-2,6-Diaminoheptanedioate => L-Lysine. meso-2,6-Diaminoheptanedioate <=> L-Lysine + CO2 (R00451, EC 4.1.1.20). Catalysed by diaminopimelate decarboxylase: lysA (YP_2861).

Reaction sequence 3 (genes listed for only part of it)
(1) L-Aspartate => 4-Phospho-L-aspartate. Reaction R00480 (lysC2, thrA, metL), as in step 1 of reaction sequence 2.
(2) 4-Phospho-L-aspartate => L-Aspartate 4-semialdehyde. Reaction R02291 (asd2), as in step 2 of reaction sequence 2.
(3) L-Aspartate 4-semialdehyde => L-Homoserine. L-Homoserine + NAD+ <=> L-Aspartate 4-semialdehyde + NADH + H+ (R01773, EC 1.1.1.3). Catalysed by bifunctional aspartokinase / homoserine dehydrogenase 1: thrA; bifunctional aspartokinase / homoserine dehydrogenase 2: metL. Alternatively: L-Homoserine + NADP+ <=> L-Aspartate 4-semialdehyde + NADPH + H+ (R01775, EC 1.1.1.3). Catalysed by bifunctional aspartokinase / homoserine dehydrogenase 1: thrA; bifunctional aspartokinase / homoserine dehydrogenase 2: metL.
(4) L-Homoserine => O-Succinyl-L-homoserine. Succinyl-CoA + L-Homoserine <=> CoA + O-Succinyl-L-homoserine (R01777, EC 2.3.1.46). Catalysed by homoserine O-succinyltransferase/O-acetyltransferase: metA (YP_3089).
(5) O-Succinyl-L-homoserine => L-Cystathionine. O-Succinyl-L-homoserine + L-Cysteine <=> L-Cystathionine + Succinate (R03260, EC 2.5.1.48). Catalysed by cystathionine gamma-synthase: metC1 (YP_0117).
(6) From the product of step 3: L-Homoserine => O-Phospho-L-homoserine. ATP + L-Homoserine <=> ADP + O-Phospho-L-homoserine (R01771, EC 2.7.1.39). Catalysed by homoserine kinase: thrB (YP_3722).
(7) O-Phospho-L-homoserine => L-Cystathionine. Reaction R13363. No gene is listed for this step.
(8) L-Cystathionine => L-Homocysteine. L-Cystathionine + H2O <=> L-Homocysteine + Ammonia + Pyruvate (R01286, EC 4.4.1.13). Catalysed by cysteine-S-conjugate beta-lyase: metC2 (YP_0433), metC3 (YP_2996); cysteine-S-conjugate beta-lyase: malY (YP_2630).
(9) L-Homocysteine => L-Methionine. 5-Methyltetrahydrofolate + L-Homocysteine <=> Tetrahydrofolate + L-Methionine (R00946, EC 2.1.1.13). Catalysed by 5-methyltetrahydrofolate--homocysteine methyltransferase: metH (YP_3084). Alternatively: 5-Methyltetrahydropteroyltri-L-glutamate + L-Homocysteine <=> Tetrahydropteroyltri-L-glutamate + L-Methionine (R04405, EC 2.1.1.14). Catalysed by 5-methyltetrahydropteroyltriglutamate--homocysteine methyltransferase: metE (YP_3261).

Reaction sequence 4
(1) 5-Phospho-alpha-D-ribose 1-diphosphate => 1-(5-Phospho-D-ribosyl)-ATP. 1-(5-Phospho-D-ribosyl)-ATP + Diphosphate <=> ATP + 5-Phospho-alpha-D-ribose 1-diphosphate (R01071, EC 2.4.2.17). Catalysed by ATP phosphoribosyltransferase: hisG (YP_1438).
(2) 1-(5-Phospho-D-ribosyl)-ATP => Phosphoribosyl-AMP. 1-(5-Phospho-D-ribosyl)-ATP + H2O <=> Phosphoribosyl-AMP + Diphosphate (R04035, EC 3.6.1.31). Catalysed by phosphoribosyl-AMP cyclohydrolase / phosphoribosyl-ATP pyrophosphohydrolase: hisI (YP_1431).
(3) Phosphoribosyl-AMP => 5-(5-Phospho-D-ribosylaminoformimino)-1-(5-phosphoribosyl)-imidazole-4-carboxamide. Phosphoribosyl-AMP + H2O <=> 5-(5-Phospho-D-ribosylaminoformimino)-1-(5-phosphoribosyl)-imidazole-4-carboxamide (R04037, EC 3.5.4.19). Catalysed by phosphoribosyl-AMP cyclohydrolase / phosphoribosyl-ATP pyrophosphohydrolase: hisI.
(4) 5-(5-Phospho-D-ribosylaminoformimino)-1-(5-phosphoribosyl)-imidazole-4-carboxamide <=> N-(5'-Phospho-D-1'-ribulosylformimino)-5-amino-1-(5''-phospho-D-ribosyl)-4-imidazolecarboxamide (R04640, EC 5.3.1.16). Catalysed by phosphoribosylformimino-5-aminoimidazole carboxamide ribotide isomerase: hisA (YP_1433).
(5) N-(5'-Phospho-D-1'-ribulosylformimino)-5-amino-1-(5''-phospho-D-ribosyl)-4-imidazolecarboxamide => D-erythro-1-(Imidazol-4-yl)glycerol 3-phosphate. N-(5'-Phospho-D-1'-ribulosylformimino)-5-amino-1-(5''-phospho-D-ribosyl)-4-imidazolecarboxamide + L-Glutamine <=> D-erythro-1-(Imidazol-4-yl)glycerol 3-phosphate + 1-(5'-Phosphoribosyl)-5-amino-4-imidazolecarboxamide + L-Glutamate (R04558, EC 4.3.2.10). Catalysed by imidazole glycerol-phosphate synthase subunit HisF: hisF (YP_1432); imidazole glycerol-phosphate synthase subunit HisH: hisH (YP_1434).
(6) D-erythro-1-(Imidazol-4-yl)glycerol 3-phosphate => 3-(Imidazol-4-yl)-2-oxopropyl phosphate. D-erythro-1-(Imidazol-4-yl)glycerol 3-phosphate <=> 3-(Imidazol-4-yl)-2-oxopropyl phosphate + H2O (R03457, EC 4.2.1.19). Catalysed by imidazoleglycerol-phosphate dehydratase / histidinol-phosphatase: hisB1 (YP_1435).
(7) 3-(Imidazol-4-yl)-2-oxopropyl phosphate => L-Histidinol phosphate. L-Histidinol phosphate + 2-Oxoglutarate <=> 3-(Imidazol-4-yl)-2-oxopropyl phosphate + L-Glutamate (R03243, EC 2.6.1.9). Catalysed by histidinol-phosphate aminotransferase: hisC (YP_1436).
(8) L-Histidinol phosphate => L-Histidinol. L-Histidinol phosphate + H2O <=> L-Histidinol + Orthophosphate (R03013, EC 3.1.3.15). Catalysed by imidazoleglycerol-phosphate dehydratase / histidinol-phosphatase: hisB1.
(9) L-Histidinol => L-Histidinal. L-Histidinol + NAD+ <=> L-Histidinal + NADH + H+ (R03012, EC 1.1.1.23). Catalysed by histidinol dehydrogenase: hisD (YP_1437).
(10) L-Histidinal => L-Histidine. L-Histidinal + H2O + NAD+ <=> L-Histidine + NADH + H+ (R01163, EC 1.1.1.23). Catalysed by histidinol dehydrogenase: hisD.

Reaction sequence 5
(1) Phosphoenolpyruvate + D-Erythrose 4-phosphate => 2-Dehydro-3-deoxy-D-arabino-heptonate 7-phosphate. Phosphoenolpyruvate + D-Erythrose 4-phosphate + H2O <=> 2-Dehydro-3-deoxy-D-arabino-heptonate 7-phosphate + Orthophosphate (R01826, EC 2.5.1.54). Catalysed by 3-deoxy-7-phosphoheptulonate synthase: aroF (YP_0398), aroG (YP_1026), aroH (YP_2198).
(2) 2-Dehydro-3-deoxy-D-arabino-heptonate 7-phosphate => 3-Dehydroquinate. 2-Dehydro-3-deoxy-D-arabino-heptonate 7-phosphate <=> 3-Dehydroquinate + Orthophosphate (R03083, EC 4.2.3.4). Catalysed by 3-dehydroquinate synthase: aroB (YP_0154).
(3) 3-Dehydroquinate => 3-Dehydroshikimate. 3-Dehydroquinate <=> 3-Dehydroshikimate + H2O (R03084, EC 4.2.1.10). Catalysed by 3-dehydroquinate dehydratase II: aroQ (YP_3886).
(4) 3-Dehydroshikimate => Shikimate. Shikimate + NADP+ <=> 3-Dehydroshikimate + NADPH + H+ (R02413, EC 1.1.1.25). Catalysed by shikimate dehydrogenase: aroE1 (YP_0245), aroE2 (YP_2244).
(5) Shikimate => Shikimate 3-phosphate. ATP + Shikimate <=> ADP + Shikimate 3-phosphate (R02412, EC 2.7.1.71). Catalysed by shikimate kinase: aroK1 (YP_0153), aroK2 (YP_0720).
(6) Shikimate 3-phosphate => 5-O-(1-Carboxyvinyl)-3-phosphoshikimate. Phosphoenolpyruvate + Shikimate 3-phosphate <=> Orthophosphate + 5-O-(1-Carboxyvinyl)-3-phosphoshikimate (R03460, EC 2.5.1.19). Catalysed by 3-phosphoshikimate 1-carboxyvinyltransferase: aroA (YP_1203).
(7) 5-O-(1-Carboxyvinyl)-3-phosphoshikimate => Chorismate. 5-O-(1-Carboxyvinyl)-3-phosphoshikimate <=> Chorismate + Orthophosphate (R01714, EC 4.2.3.5). Catalysed by chorismate synthase: aroC (YP_2412).

Reaction sequence 6
(1) Chorismate => Anthranilate. Chorismate + Ammonia <=> Anthranilate + Pyruvate + H2O (R00985, EC 4.1.3.27). Catalysed by anthranilate synthase component I: trpE2 (YP_2006); anthranilate synthase component II: trpG (YP_2005). Alternatively: Chorismate + L-Glutamine <=> Anthranilate + Pyruvate + L-Glutamate (R00986, EC 4.1.3.27). Catalysed by anthranilate synthase component I: trpE2; anthranilate synthase component II: trpG.
(2) Anthranilate => N-(5-Phospho-D-ribosyl)anthranilate. N-(5-Phospho-D-ribosyl)anthranilate + Diphosphate <=> Anthranilate + 5-Phospho-alpha-D-ribose 1-diphosphate (R01073, EC 2.4.2.18). Catalysed by anthranilate phosphoribosyltransferase: trpD1 (YP_2004).
(3) N-(5-Phospho-D-ribosyl)anthranilate <=> 1-(2-Carboxyphenylamino)-1-deoxy-D-ribulose 5-phosphate (R03509, EC 5.3.1.24). Catalysed by indole-3-glycerol phosphate synthase / phosphoribosylanthranilate isomerase: trpC (YP_2003).
(4) 1-(2-Carboxyphenylamino)-1-deoxy-D-ribulose 5-phosphate => Indoleglycerol phosphate. 1-(2-Carboxyphenylamino)-1-deoxy-D-ribulose 5-phosphate <=> Indoleglycerol phosphate + CO2 + H2O (R03508, EC 4.1.1.48). Catalysed by indole-3-glycerol phosphate synthase / phosphoribosylanthranilate isomerase: trpC.
(5) Indoleglycerol phosphate => L-Tryptophan. L-Serine + Indoleglycerol phosphate <=> L-Tryptophan + D-Glyceraldehyde 3-phosphate + H2O (R02722, EC 4.2.1.20). Catalysed by tryptophan synthase alpha chain: trpA (YP_2001); tryptophan synthase beta chain: trpB (YP_2002).

Reaction sequence 7
(1) Glycerone phosphate <=> D-Glyceraldehyde 3-phosphate. D-Glyceraldehyde 3-phosphate <=> Glycerone phosphate (R01015, EC 5.3.1.1). Catalysed by triosephosphate isomerase (TIM): tpiA (YP_0089).
(2) D-Glyceraldehyde 3-phosphate <=> 3-Phospho-D-glyceroyl phosphate. D-Glyceraldehyde 3-phosphate + Orthophosphate + NAD+ <=> 3-Phospho-D-glyceroyl phosphate + NADH + H+ (R01061, EC 1.2.1.12). Catalysed by glyceraldehyde 3-phosphate dehydrogenase (phosphorylating): gapA (YP_1957).
(3) 3-Phospho-D-glyceroyl phosphate <=> 3-Phospho-D-glycerate. ATP + 3-Phospho-D-glycerate <=> ADP + 3-Phospho-D-glyceroyl phosphate (R01512, EC 2.7.2.3). Catalysed by phosphoglycerate kinase: pgk (YP_3519).
(4) 3-Phospho-D-glycerate <=> 2-Phospho-D-glycerate. 2-Phospho-D-glycerate <=> 3-Phospho-D-glycerate (R01518, EC 5.4.2.11, 5.4.2.12). Catalysed by 2,3-bisphosphoglycerate-dependent phosphoglycerate mutase: gpmA (YP_1025); 2,3-bisphosphoglycerate-independent phosphoglycerate mutase: gpmI (YP_0064); 2,3-bisphosphoglycerate-dependent phosphoglycerate mutase: gpmB (YP_3728).
(5) 2-Phospho-D-glycerate <=> Phosphoenolpyruvate. 2-Phospho-D-glycerate <=> Phosphoenolpyruvate + H2O (R00658, EC 4.2.1.11). Catalysed by enolase 1/2/3: eno (YP_0310).
(6) Phosphoenolpyruvate => Pyruvate. ATP + Pyruvate <=> ADP + Phosphoenolpyruvate (R00200, EC 2.7.1.40). Catalysed by pyruvate kinase: pykA (YP_1907), pykF (YP_2180).

Reaction sequence 8
(1) L-Glutamate => N-Acetyl-L-glutamate. Acetyl-CoA + L-Glutamate <=> CoA + N-Acetyl-L-glutamate (R00259, EC 2.3.1.1). Catalysed by amino-acid N-acetyltransferase: argA (YP_2828).
(2) N-Acetyl-L-glutamate => N-Acetyl-L-glutamate 5-phosphate. ATP + N-Acetyl-L-glutamate <=> ADP + N-Acetyl-L-glutamate 5-phosphate (R02649, EC 2.7.2.8). Catalysed by acetylglutamate kinase: argB (YP_3124).
(3) N-Acetyl-L-glutamate 5-phosphate => N-Acetyl-L-glutamate 5-semialdehyde. N-Acetyl-L-glutamate 5-semialdehyde + Orthophosphate + NADP+ <=> N-Acetyl-L-glutamate 5-phosphate + NADPH + H+ (R03443, EC 1.2.1.38). Catalysed by N-acetyl-gamma-glutamyl-phosphate reductase: argC (YP_3123).
(4) N-Acetyl-L-glutamate 5-semialdehyde => N-Acetylornithine. N-Acetylornithine + 2-Oxoglutarate <=> N-Acetyl-L-glutamate 5-semialdehyde + L-Glutamate (R02283, EC 2.6.1.11). Catalysed by acetylornithine/N-succinyldiaminopimelate aminotransferase: argD.
(5) N-Acetylornithine => L-Ornithine. N-Acetylornithine + H2O <=> Acetate + L-Ornithine (R00669, EC 3.5.1.16). Catalysed by acetylornithine deacetylase: argE2 (YP_3122).

Reaction sequence 9
(1) D-Fructose 6-phosphate + D-Glyceraldehyde 3-phosphate <=> D-Erythrose 4-phosphate + D-Xylulose 5-phosphate (R01067, EC 2.2.1.1). Catalysed by transketolase: tktA1 (YP_0372), tktA2 (YP_0373), tktA3 (YP_3516).
(2) D-Erythrose 4-phosphate + D-Fructose 6-phosphate <=> Sedoheptulose 7-phosphate + D-Glyceraldehyde 3-phosphate. Sedoheptulose 7-phosphate + D-Glyceraldehyde 3-phosphate <=> D-Erythrose 4-phosphate + D-Fructose 6-phosphate (R08575, EC 2.2.1.2). Catalysed by transaldolase: talB (YP_3718).
(3) Sedoheptulose 7-phosphate + D-Glyceraldehyde 3-phosphate <=> D-Ribose 5-phosphate + D-Xylulose 5-phosphate (R01641, EC 2.2.1.1). Catalysed by transketolase: tktA1, tktA2, tktA3.
(4) D-Xylulose 5-phosphate <=> D-Ribulose 5-phosphate. D-Ribulose 5-phosphate <=> D-Xylulose 5-phosphate (R01529, EC 5.1.3.1). Catalysed by ribulose-phosphate 3-epimerase: rpe (YP_0157).
(5) D-Ribulose 5-phosphate <=> D-Ribose 5-phosphate. D-Ribose 5-phosphate <=> D-Ribulose 5-phosphate (R01056, EC 5.3.1.6). Catalysed by ribose 5-phosphate isomerase A: rpiA1 (YP_1299), rpiA2 (YP_3612); ribose 5-phosphate isomerase B: rpiB1 (YP_0334).

Reaction sequence 10
(1) 3-Phospho-D-glycerate <=> 3-Phosphonooxypyruvate. 3-Phospho-D-glycerate + NAD+ <=> 3-Phosphonooxypyruvate + NADH + H+ (R01513, EC 1.1.1.95). Catalysed by D-3-phosphoglycerate dehydrogenase / 2-oxoglutarate reductase: serA1 (YP_1303), serA2 (YP_3611).
(2) 3-Phosphonooxypyruvate <=> O-Phospho-L-serine. O-Phospho-L-serine + 2-Oxoglutarate <=> 3-Phosphonooxypyruvate + L-Glutamate (R04173, EC 2.6.1.52). Catalysed by phosphoserine aminotransferase: serC (YP_1204).
(3) O-Phospho-L-serine => L-Serine. O-Phospho-L-serine + H2O <=> L-Serine + Orthophosphate (R00582, EC 3.1.3.3). Catalysed by phosphoserine phosphatase: serB3 (YP_3740).

Reaction sequence 11
(1) Chorismate <=> Prephenate (R01715, EC 5.4.99.5). Catalysed by chorismate mutase: pheA2 (YP_1243); chorismate mutase / prephenate dehydratase: pheA1 (YP_0400); chorismate mutase / prephenate dehydrogenase: tyrA (YP_0399).
(2) Prephenate => Phenylpyruvate. Prephenate <=> Phenylpyruvate + H2O + CO2 (R01373, EC 4.2.1.51, 4.2.1.91). Catalysed by cyclohexadienyl dehydratase: artI1 (YP_0344); chorismate mutase / prephenate dehydratase: pheA1.
(3) Phenylpyruvate => L-Phenylalanine. L-Phenylalanine + 2-Oxoglutarate <=> Phenylpyruvate + L-Glutamate (R00694, EC 2.6.1.1, 2.6.1.57, 2.6.1.9). Catalysed by aspartate aminotransferase: aspC (YP_1183); histidinol-phosphate aminotransferase: hisC; aromatic-amino-acid transaminase: tyrB (YP_0477).

Reaction sequence 12
(1) Chorismate => Prephenate. Reaction R01715 (pheA2, pheA1, tyrA), as in step 1 of reaction sequence 11.
(2) Prephenate => 3-(4-Hydroxyphenyl)pyruvate. Prephenate + NAD+ <=> 3-(4-Hydroxyphenyl)pyruvate + CO2 + NADH + H+ (R01728, EC 1.3.1.12). Catalysed by chorismate mutase / prephenate dehydrogenase: tyrA.
(3) 3-(4-Hydroxyphenyl)pyruvate => L-Tyrosine. L-Tyrosine + 2-Oxoglutarate <=> 3-(4-Hydroxyphenyl)pyruvate + L-Glutamate (R00734, EC 2.6.1.1, 2.6.1.57, 2.6.1.9). Catalysed by aspartate aminotransferase: aspC; histidinol-phosphate aminotransferase: hisC; aromatic-amino-acid transaminase: tyrB.

Reaction sequence 13
(1) Oxaloacetate + Acetyl-CoA => Citrate. Citrate + CoA <=> Acetyl-CoA + H2O + Oxaloacetate (R00351, EC 2.3.3.1). Catalysed by citrate synthase: gltA (YP_1048).
(2) Citrate => Isocitrate. Citrate <=> cis-Aconitate + H2O (R01325, EC 4.2.1.3). Catalysed by aconitate hydratase: acnA (YP_2019); aconitate hydratase 2 / 2-methylisocitrate dehydratase: acnB (YP_0270). Then: Isocitrate <=> cis-Aconitate + H2O (R01900, EC 4.2.1.3). Catalysed by aconitate hydratase: acnA; aconitate hydratase 2 / 2-methylisocitrate dehydratase: acnB. Alternatively: Citrate <=> Isocitrate (R01324, EC 4.2.1.3). Catalysed by aconitate hydratase: acnA; aconitate hydratase 2 / 2-methylisocitrate dehydratase: acnB.
(3) Isocitrate => 2-Oxoglutarate. Isocitrate + NADP+ <=> Oxalosuccinate + NADPH + H+ (R01899, EC 1.1.1.42). Catalysed by isocitrate dehydrogenase: icdA (YP_1771). Then: Oxalosuccinate <=> 2-Oxoglutarate + CO2 (R00268, EC 1.1.1.42). Catalysed by isocitrate dehydrogenase: icdA. Alternatively: Isocitrate + NADP+ <=> 2-Oxoglutarate + CO2 + NADPH + H+ (R00267, EC 1.1.1.42). Catalysed by isocitrate dehydrogenase: icdA.

Reaction sequence 14
(1) L-Glutamate => L-Glutamyl 5-phosphate. ATP + L-Glutamate <=> ADP + L-Glutamyl 5-phosphate (R00239, EC 2.7.2.11). Catalysed by glutamate 5-kinase: proB (YP_0711).
(2) L-Glutamyl 5-phosphate => L-Glutamate 5-semialdehyde. L-Glutamate 5-semialdehyde + Orthophosphate + NADP+ <=> L-Glutamyl 5-phosphate + NADPH + H+ (R03313, EC 1.2.1.41). Catalysed by glutamate-5-semialdehyde dehydrogenase: proA (YP_0712).
(3) L-Glutamate 5-semialdehyde => (S)-1-Pyrroline-5-carboxylate. L-Glutamate 5-semialdehyde <=> (S)-1-Pyrroline-5-carboxylate + H2O (R03314). Non-enzymatic.
(4) (S)-1-Pyrroline-5-carboxylate => L-Proline. L-Proline + NADP+ <=> (S)-1-Pyrroline-5-carboxylate + NADPH + H+ (R01251, EC 1.5.1.2). Catalysed by pyrroline-5-carboxylate reductase: proC (YP_3500).

Reaction sequence 15
(1) Carbamoyl phosphate + L-Ornithine => L-Citrulline. Carbamoyl phosphate + L-Ornithine <=> Orthophosphate + L-Citrulline (R01398, EC 2.1.3.3). Catalysed by ornithine carbamoyltransferase: argI (YP_0638).
(2) L-Citrulline + L-Aspartate => N-(L-Arginino)succinate. ATP + L-Citrulline + L-Aspartate <=> AMP + Diphosphate + N-(L-Arginino)succinate (R01954, EC 6.3.4.5). Catalysed by argininosuccinate synthase: argG (YP_1458).
(3) N-(L-Arginino)succinate => L-Arginine + Fumarate. N-(L-Arginino)succinate <=> Fumarate + L-Arginine (R01086, EC 4.3.2.1). Catalysed by argininosuccinate lyase: argH (YP_3125).

Reaction sequence 16
(1) L-Serine => O-Acetyl-L-serine. L-Serine + Acetyl-CoA <=> O-Acetyl-L-serine + CoA (R00586, EC 2.3.1.30). Catalysed by serine O-acetyltransferase: cysE (YP_0070).
(2) O-Acetyl-L-serine + Hydrogen sulfide => L-Cysteine. O-Acetyl-L-serine + Hydrogen sulfide <=> L-Cysteine + Acetate (R00897, EC 2.5.1.47). Catalysed by cysteine synthase: cysK1 (YP_0784), cysK2 (YP_2617), cysM2 (YP_3381).

Reaction sequence 17 (genes listed for only part of it)
(1) Pyruvate => (R)-2-Methylmalate. Reaction R07399. No gene is listed for this step.
(2) (R)-2-Methylmalate => 2-Methylmaleate. (R)-2-Methylmalate <=> 2-Methylmaleate + H2O (R03896, EC 4.2.1.35). Catalysed by 3-isopropylmalate/(R)-2-methylmalate dehydratase large subunit: leuC (YP_3651); 3-isopropylmalate/(R)-2-methylmalate dehydratase small subunit: leuD (YP_3652).
(3) 2-Methylmaleate => D-erythro-3-Methylmalate. 2-Methylmaleate + H2O <=> D-erythro-3-Methylmalate (R03898, EC 4.2.1.35). Catalysed by 3-isopropylmalate/(R)-2-methylmalate dehydratase large subunit: leuC; 3-isopropylmalate/(R)-2-methylmalate dehydratase small subunit: leuD.
(4) D-erythro-3-Methylmalate => 2-Oxobutanoate. 2-Oxobutanoate + CO2 + NADH + H+ <=> D-erythro-3-Methylmalate + NAD+ (R00994, EC 1.1.1.85). Catalysed by 3-isopropylmalate dehydrogenase: leuB2 (YP_3650).

Reaction sequence 18 (genes listed for only part of it)
(1) L-Methionine => S-Adenosyl-L-methionine. Orthophosphate + Diphosphate + S-Adenosyl-L-methionine <=> ATP + L-Methionine + H2O (R00177, EC 2.5.1.6). Catalysed by S-adenosylmethionine synthetase: metK (YP_3512).
(2) S-Adenosyl-L-methionine => S-Adenosyl-L-homocysteine. Reaction R10404. No gene is listed for this step.
(3) S-Adenosyl-L-homocysteine => S-Ribosyl-L-homocysteine. S-Adenosyl-L-homocysteine + H2O <=> S-Ribosyl-L-homocysteine + Adenine (R00194, EC 3.2.2.9). Catalysed by adenosylhomocysteine nucleosidase: mtn (YP_0301).
(4) S-Ribosyl-L-homocysteine => L-Homocysteine. S-Ribosyl-L-homocysteine <=> (S)-4,5-Dihydroxypentane-2,3-dione + L-Homocysteine (R01291, EC 4.4.1.21). Catalysed by S-ribosylhomocysteine lyase: luxS (YP_0386).
(5) L-Homocysteine => L-Cystathionine. Reaction R10305. No gene is listed for this step.
(6) L-Cystathionine => L-Cysteine. Reaction R01001. No gene is listed for this step.

Reaction sequence 19 (genes listed for only part of it)
(1) D-Ribulose 5-phosphate + Formaldehyde <=> D-arabino-Hex-3-ulose 6-phosphate. Reaction R05338. No gene is listed for this step.
(2) D-arabino-Hex-3-ulose 6-phosphate <=> D-Fructose 6-phosphate. Reaction R05339. No gene is listed for this step.
(3) D-Fructose 6-phosphate <=> D-Fructose 1,6-bisphosphate. ATP + D-Fructose 6-phosphate <=> ADP + D-Fructose 1,6-bisphosphate (R00756, EC 2.7.1.11). Catalysed by 6-phosphofructokinase 1: pfkA (YP_0080).
(4) D-Fructose 1,6-bisphosphate <=> D-Glyceraldehyde 3-phosphate. D-Fructose 1,6-bisphosphate <=> Glycerone phosphate + D-Glyceraldehyde 3-phosphate (R01068, EC 4.1.2.13). Catalysed by fructose-bisphosphate aldolase, class II: fba (YP_3323), fbaA (YP_3520).

Further reactions
- N-Acetyl-L-citrulline => L-Citrulline. N-Acetyl-L-citrulline + H2O <=> Acetate + L-Citrulline (R09107, EC 3.5.1.16). Catalysed by acetylornithine deacetylase: argE2.
- L-Threonine => 2-Oxobutanoate. L-Threonine <=> 2-Oxobutanoate + Ammonia (R00996, EC 4.3.1.19). Catalysed by threonine dehydratase: ilvA (YP_3151), tdcB (YP_3997).
- O-Phospho-L-homoserine => L-Threonine. O-Phospho-L-homoserine + H2O <=> L-Threonine + Orthophosphate (R01466, EC 4.2.3.1). Catalysed by threonine synthase: thrC (YP_3721).
- Prephenate => L-Arogenate. Oxaloacetate + L-Arogenate <=> L-Aspartate + Prephenate (R01731, EC 2.6.1.57). Catalysed by aromatic-amino-acid transaminase: tyrB.
- L-Arogenate => L-Phenylalanine. L-Arogenate <=> L-Phenylalanine + H2O + CO2 (R00691, EC 4.2.1.51, 4.2.1.91). Catalysed by cyclohexadienyl dehydratase: artI1; chorismate mutase / prephenate dehydratase: pheA1.
- D-Ribose 5-phosphate => 5-Phospho-alpha-D-ribose 1-diphosphate. ATP + D-Ribose 5-phosphate <=> AMP + 5-Phospho-alpha-D-ribose 1-diphosphate (R01049, EC 2.7.6.1). Catalysed by ribose-phosphate pyrophosphokinase: prsA (YP_1861).
- 3-Methyl-2-oxobutanoic acid => alpha-Isopropylmalate. alpha-Isopropylmalate + CoA <=> Acetyl-CoA + 3-Methyl-2-oxobutanoic acid + H2O (R01213, EC 2.3.3.13). Catalysed by 2-isopropylmalate synthase: leuA (YP_3649).
- alpha-Isopropylmalate => (2R,3S)-3-Isopropylmalate. (2R,3S)-3-Isopropylmalate <=> alpha-Isopropylmalate (R10170, EC 4.2.1.33). Catalysed by 3-isopropylmalate/(R)-2-methylmalate dehydratase large subunit: leuC; 3-isopropylmalate/(R)-2-methylmalate dehydratase small subunit: leuD.
- (2R,3S)-3-Isopropylmalate => 4-Methyl-2-oxopentanoate. (2R,3S)-3-Isopropylmalate + NAD+ <=> 4-Methyl-2-oxopentanoate + CO2 + NADH + H+ (R10052, EC 1.1.1.85). Catalysed by 3-isopropylmalate dehydrogenase: leuB2.
- L-Aspartate <=> Oxaloacetate. L-Aspartate + 2-Oxoglutarate <=> Oxaloacetate + L-Glutamate (R00355, EC 2.6.1.1). Catalysed by aspartate aminotransferase: aspC.
- L-Aspartate => L-Asparagine. ATP + L-Aspartate + Ammonia <=> AMP + Diphosphate + L-Asparagine (R00483, EC 6.3.1.1). Catalysed by aspartate--ammonia ligase: asnA (YP_0003).
- L-Aspartate => L-Asparagine. ATP + L-Aspartate + L-Glutamine + H2O <=> AMP + Diphosphate + L-Asparagine + L-Glutamate (R00578, EC 6.3.5.4). Catalysed by asparagine synthase (glutamine-hydrolysing): asnB (YP_1090).
- L-Glutamate => L-Glutamine. ATP + L-Glutamate + Ammonia <=> ADP + Orthophosphate + L-Glutamine (R00253, EC 6.3.1.2). Catalysed by glutamine synthetase: glnA (YP_0025).
- L-Glutamine => L-Glutamate. 2 L-Glutamate + NADP+ <=> L-Glutamine + 2-Oxoglutarate + NADPH + H+ (R00114, EC 1.4.1.13). Catalysed by glutamate synthase (NADPH) large chain: gltB (YP_3811); glutamate synthase (NADPH) small chain: gltD2 (YP_3812).
- L-Threonine <=> Glycine. L-Threonine <=> Glycine + Acetaldehyde (R00751, EC 4.1.2.48). Catalysed by threonine aldolase: ltaA (YP_1239).
- Glycine <=> L-Serine. 5,10-Methylenetetrahydrofolate + Glycine + H2O <=> Tetrahydrofolate + L-Serine (R00945, EC 2.1.2.1). Catalysed by glycine hydroxymethyltransferase: glyA (YP_2548).
- L-Serine => Pyruvate. L-Serine <=> Pyruvate + Ammonia (R00220, EC 4.3.1.17, 4.3.1.19). Catalysed by L-serine dehydratase: sdaA (YP_1622); threonine dehydratase: ilvA, tdcB.
- 2-Oxoglutarate <=> L-Glutamate. L-Alanine + 2-Oxoglutarate <=> Pyruvate + L-Glutamate (R00258, EC 2.6.1.2). Catalysed by alanine-synthesizing transaminase: aat2 (YP_2369).
- (S)-1-Pyrroline-5-carboxylate => L-Proline. L-Proline + NAD+ <=> (S)-1-Pyrroline-5-carboxylate + NADH + H+ (R01248, EC 1.5.1.2). Catalysed by pyrroline-5-carboxylate reductase: proC.
- O-Phospho-L-serine => L-Cysteine. O-Phospho-L-serine + Hydrogen sulfide <=> L-Cysteine + Orthophosphate (R07274, EC 2.5.1.47). Catalysed by cysteine synthase: cysK1, cysK2, cysM2.
- O-Acetyl-L-serine => S-Sulfo-L-cysteine. O-Acetyl-L-serine + Thiosulfate <=> S-Sulfo-L-cysteine + Acetate (R03132, EC 2.5.1.144). Catalysed by S-sulfo-L-cysteine synthase (O-acetyl-L-serine-dependent): cysM1 (YP_2635).
- L-Histidinol => L-Histidine. L-Histidinol + 2 NAD+ + H2O <=> L-Histidine + 2 NADH + 2 H+ (R01158, EC 1.1.1.23). Catalysed by histidinol dehydrogenase: hisD.
- L-Leucine <=> 4-Methyl-2-oxopentanoate. L-Leucine + 2-Oxoglutarate <=> 4-Methyl-2-oxopentanoate + L-Glutamate (R01090, EC 2.6.1.42). Catalysed by branched-chain amino acid aminotransferase: ilvE.

The pathway described above: Biosynthesis of amino acids - Yersinia pestis 91001 (biovar Microtus)
KEGG pathway ypm01230
Class: Pathway map

This map presents a modular architecture of the biosynthesis pathways of twenty amino acids, which may be viewed as consisting of the core part and its extensions. The core part is the KEGG module for conversion of three-carbon compounds from glyceraldehyde-3P to pyruvate, together with the pathways around serine and glycine. This KEGG module is the most conserved one in the KEGG MODULE database and is found in almost all the completely sequenced genomes. The extensions are the pathways containing the reaction modules RM001, RM033, RM032, and RM002 for biosynthesis of branched-chain amino acids (left) and basic amino acids (bottom), and the pathways for biosynthesis of histidine and aromatic amino acids (top right). It is interesting to note that the so-called essential amino acids that cannot be synthesized in human and other organisms generally appear in these extensions. Furthermore, the bottom extension of basic amino acids appears to be most divergent containing multiple pathways for lysine biosynthesis and multiple gene sets for arginine biosynthesis.

Modules complete in this genome
- Valine/isoleucine biosynthesis, pyruvate => valine / 2-oxobutanoate => isoleucine (M00019)
- Serine biosynthesis, glycerate-3P => serine (M00020)
- Cysteine biosynthesis, serine => cysteine (M00021)
- Shikimate pathway, phosphoenolpyruvate + erythrose-4P => chorismate (M00022)
- Tryptophan biosynthesis, chorismate => tryptophan (M00023)
- Phenylalanine biosynthesis, chorismate => phenylpyruvate => phenylalanine (M00024)
- Tyrosine biosynthesis, chorismate => HPP => tyrosine (M00025)
- Histidine biosynthesis, PRPP => histidine (M00026)
- Ornithine biosynthesis, glutamate => ornithine (M00028)
- Citrate cycle, first carbon oxidation, oxaloacetate => 2-oxoglutarate (M00010)
- Glycolysis, core module involving three-carbon compounds (M00002)
- PRPP biosynthesis, ribose-5P => PRPP (M00005)
- Pentose phosphate pathway, non-oxidative phase, fructose-6P => ribose-5P (M00007)
- Proline biosynthesis, glutamate => proline (M00015)
- Lysine biosynthesis, succinyl-DAP pathway, aspartate => lysine (M00016)
- Methionine biosynthesis, aspartate => homoserine => methionine (M00017)
- Threonine biosynthesis, aspartate => homoserine => threonine (M00018)
- Isoleucine biosynthesis, threonine => 2-oxobutanoate => isoleucine (M00570)
- Leucine biosynthesis, 2-oxoisovalerate => 2-oxoisocaproate (M00432)
- Arginine biosynthesis, ornithine => arginine (M00844)
